Ascorbate and aldarate metabolism in Escherichia coli DEC6C
Subsystem of AGORA2 Escherichia coli DEC6C, a genome-scale metabolic model of Escherichia coli DEC6C, version 2.01. It holds 7 reactions and 14 genes.

- 2-Dehydro-3-deoxy-L-pentonate → 2,5-Dioxopentanoate + H2O in the cytosol. 2-Dehydro-3-deoxy-L-arabinonate hydro-lyase (EC 4.2.1.43), encoded by ECDEC6C_RS13630 or WP_000048204.1 or ECDEC6C_RS13595 or WP_001044795.1.
- L-ascorbate-6-phosphate + H2O → 3-keto-L-gulonate-6-phosphate + H+ in the cytosol. L-ascorbate 6-phosphate lactonase (EC 3.1.1.-), encoded by ECDEC6C_RS25125.
- D-Galactarate → 5-Dehydro-4-deoxy-D-glucarate + H2O in the cytosol. galactarate dehydratase (EC 4.2.1.42), encoded by (ECDEC6C_RS19315 or WP_001273753.1) or (ECDEC6C_RS28475 or ECDEC6C_RS28480 or ECDEC6C_RS22865 or WP_001226601.1).
- 5-Dehydro-4-deoxy-D-glucarate → 2-Hydroxy-3-oxopropanoate + Pyruvate in the cytosol. 5-dehydro-4-deoxyglucarate aldolase (EC 4.1.2.20), encoded by ECDEC6C_RS19305.
- 2-Hydroxy-3-oxopropanoate + Pyruvate ⇌ 2-Dehydro-3-deoxy-D-glucarate in the cytosol. 2-dehydro-3-deoxyglucarate aldolase (EC 4.1.2.20), encoded by ECDEC6C_RS19305.
- D-glucarate(2-) → 5-Dehydro-4-deoxy-D-glucarate + H2O in the cytosol. glucarate dehydratase (EC 4.2.1.40), encoded by ECDEC6C_RS17455 or WP_000098255.1.
- D-glucarate(2-) → 2-Dehydro-3-deoxy-D-glucarate + H2O in the cytosol. D-glucarate hydro-lyase (EC 4.2.1.40), encoded by ECDEC6C_RS17455 or WP_000098255.1.

Genes: ECDEC6C_RS13630, WP_000048204.1, ECDEC6C_RS13595, WP_001044795.1, ECDEC6C_RS19305, ECDEC6C_RS25125, ECDEC6C_RS19315, WP_001273753.1, ECDEC6C_RS28475, ECDEC6C_RS28480, ECDEC6C_RS22865, WP_001226601.1, ECDEC6C_RS17455, WP_000098255.1